A KEGG organism pathway
Organism: Denitrovibrio acetiphilus (Prokaryotes > Bacteria > Deferribacterota > Denitrovibrio)
Genes are placed on KEGG's reference pathway by orthology. The organism may not use every step.

[Reaction sequence 1]
Step 1: Pyruvate => (S)-2-Acetolactate. (S)-2-Acetolactate + CO2 <=> 2 Pyruvate (R00226, EC 2.2.1.6). Catalysed by acetolactate synthase I/II/III large subunit: Dacet_0415; acetolactate synthase I/III small subunit: Dacet_0416.
Step 2: (S)-2-Acetolactate <=> 3-Hydroxy-3-methyl-2-oxobutanoic acid (R05071, EC 1.1.1.86). Catalysed by ketol-acid reductoisomerase: Dacet_0417.
Step 3: 3-Hydroxy-3-methyl-2-oxobutanoic acid => (R)-2,3-Dihydroxy-3-methylbutanoate. (R)-2,3-Dihydroxy-3-methylbutanoate + NADP+ <=> 3-Hydroxy-3-methyl-2-oxobutanoic acid + NADPH + H+ (R04440, EC 1.1.1.86). Catalysed by ketol-acid reductoisomerase: Dacet_0417.
Alternative to steps 2-3: (S)-2-Acetolactate => (R)-2,3-Dihydroxy-3-methylbutanoate. (R)-2,3-Dihydroxy-3-methylbutanoate + NADP+ <=> (S)-2-Acetolactate + NADPH + H+ (R04439, EC 1.1.1.86). Catalysed by ketol-acid reductoisomerase: Dacet_0417.
Step 4: (R)-2,3-Dihydroxy-3-methylbutanoate => 3-Methyl-2-oxobutanoic acid. (R)-2,3-Dihydroxy-3-methylbutanoate <=> 3-Methyl-2-oxobutanoic acid + H2O (R04441, EC 4.2.1.9). Catalysed by dihydroxy-acid dehydratase: Dacet_0414.
Step 5: 3-Methyl-2-oxobutanoic acid <=> L-Valine. L-Valine + 2-Oxoglutarate <=> 3-Methyl-2-oxobutanoic acid + L-Glutamate (R01214, EC 2.6.1.42). Catalysed by branched-chain amino acid aminotransferase: Dacet_1939.
Step 6: New starting compound: 2-Oxobutanoate => (S)-2-Aceto-2-hydroxybutanoate. Pyruvate + 2-Oxobutanoate <=> (S)-2-Aceto-2-hydroxybutanoate + CO2 (R08648, EC 2.2.1.6). Catalysed by acetolactate synthase I/II/III large subunit: Dacet_0415; acetolactate synthase I/III small subunit: Dacet_0416.
Step 7: (S)-2-Aceto-2-hydroxybutanoate <=> (R)-3-Hydroxy-3-methyl-2-oxopentanoate (R05069, EC 1.1.1.86). Catalysed by ketol-acid reductoisomerase: Dacet_0417.
Step 8: (R)-3-Hydroxy-3-methyl-2-oxopentanoate => (R)-2,3-Dihydroxy-3-methylpentanoate. (R)-2,3-Dihydroxy-3-methylpentanoate + NADP+ <=> (R)-3-Hydroxy-3-methyl-2-oxopentanoate + NADPH + H+ (R05068, EC 1.1.1.86). Catalysed by ketol-acid reductoisomerase: Dacet_0417.
Step 9: (R)-2,3-Dihydroxy-3-methylpentanoate => (S)-3-Methyl-2-oxopentanoic acid. (R)-2,3-Dihydroxy-3-methylpentanoate <=> (S)-3-Methyl-2-oxopentanoic acid + H2O (R05070, EC 4.2.1.9). Catalysed by dihydroxy-acid dehydratase: Dacet_0414.
Step 10: (S)-3-Methyl-2-oxopentanoic acid <=> L-Isoleucine. L-Isoleucine + 2-Oxoglutarate <=> (S)-3-Methyl-2-oxopentanoic acid + L-Glutamate (R02199, EC 2.6.1.42). Catalysed by branched-chain amino acid aminotransferase: Dacet_1939.

[Reaction sequence 2]
Step 1: Oxaloacetate + Acetyl-CoA => Citrate. Citrate + CoA <=> Acetyl-CoA + H2O + Oxaloacetate (R00351, EC 2.3.3.1). Catalysed by citrate synthase: Dacet_1802.
Step 2: Citrate => Isocitrate. Citrate <=> cis-Aconitate + H2O (R01325, EC 4.2.1.3). Catalysed by aconitate hydratase: Dacet_2028; aconitate hydratase 2 / 2-methylisocitrate dehydratase: Dacet_2353. Then: Isocitrate <=> cis-Aconitate + H2O (R01900, EC 4.2.1.3). Catalysed by aconitate hydratase: Dacet_2028; aconitate hydratase 2 / 2-methylisocitrate dehydratase: Dacet_2353. Alternatively: Citrate <=> Isocitrate (R01324, EC 4.2.1.3). Catalysed by aconitate hydratase: Dacet_2028; aconitate hydratase 2 / 2-methylisocitrate dehydratase: Dacet_2353.
Step 3: Isocitrate => 2-Oxoglutarate. Isocitrate + NADP+ <=> Oxalosuccinate + NADPH + H+ (R01899, EC 1.1.1.42). Catalysed by isocitrate dehydrogenase: Dacet_2347. Then: Oxalosuccinate <=> 2-Oxoglutarate + CO2 (R00268, EC 1.1.1.42). Catalysed by isocitrate dehydrogenase: Dacet_2347. Alternatively: Isocitrate + NADP+ <=> 2-Oxoglutarate + CO2 + NADPH + H+ (R00267, EC 1.1.1.42). Catalysed by isocitrate dehydrogenase: Dacet_2347.

[Reaction sequence 3]
Step 1: L-Glutamate => N-Acetyl-L-glutamate. Acetyl-CoA + L-Glutamate <=> CoA + N-Acetyl-L-glutamate (R00259, EC 2.3.1.1). Catalysed by amino-acid N-acetyltransferase: Dacet_1409; glutamate N-acetyltransferase / amino-acid N-acetyltransferase: Dacet_0459.
Step 2: N-Acetyl-L-glutamate => N-Acetyl-L-glutamate 5-phosphate. ATP + N-Acetyl-L-glutamate <=> ADP + N-Acetyl-L-glutamate 5-phosphate (R02649, EC 2.7.2.8). Catalysed by acetylglutamate kinase: Dacet_0443.
Step 3: N-Acetyl-L-glutamate 5-phosphate => N-Acetyl-L-glutamate 5-semialdehyde. N-Acetyl-L-glutamate 5-semialdehyde + Orthophosphate + NADP+ <=> N-Acetyl-L-glutamate 5-phosphate + NADPH + H+ (R03443, EC 1.2.1.38). Catalysed by N-acetyl-gamma-glutamyl-phosphate reductase: Dacet_0460.
Step 4: N-Acetyl-L-glutamate 5-semialdehyde => N-Acetylornithine. N-Acetylornithine + 2-Oxoglutarate <=> N-Acetyl-L-glutamate 5-semialdehyde + L-Glutamate (R02283, EC 2.6.1.11). Catalysed by acetylornithine/N-succinyldiaminopimelate aminotransferase: Dacet_0318.
Step 5: N-Acetylornithine => L-Ornithine. N-Acetylornithine + L-Glutamate <=> L-Ornithine + N-Acetyl-L-glutamate (R02282, EC 2.3.1.35). Catalysed by glutamate N-acetyltransferase / amino-acid N-acetyltransferase: Dacet_0459.

[Reaction sequence 4]
Step 1: 3-Methyl-2-oxobutanoic acid + Acetyl-CoA => alpha-Isopropylmalate. alpha-Isopropylmalate + CoA <=> Acetyl-CoA + 3-Methyl-2-oxobutanoic acid + H2O (R01213, EC 2.3.3.13). Catalysed by 2-isopropylmalate synthase: Dacet_0471, Dacet_1416.
Step 2: alpha-Isopropylmalate => (2R,3S)-3-Isopropylmalate. alpha-Isopropylmalate <=> 2-Isopropylmaleate + H2O (R03968, EC 4.2.1.33). Catalysed by 3-isopropylmalate/(R)-2-methylmalate dehydratase large subunit: Dacet_2814; 3-isopropylmalate/(R)-2-methylmalate dehydratase small subunit: Dacet_2813. Then: (2R,3S)-3-Isopropylmalate <=> 2-Isopropylmaleate + H2O (R04001, EC 4.2.1.33). Catalysed by 3-isopropylmalate/(R)-2-methylmalate dehydratase large subunit: Dacet_2814; 3-isopropylmalate/(R)-2-methylmalate dehydratase small subunit: Dacet_2813.
Step 3: (2R,3S)-3-Isopropylmalate => 4-Methyl-2-oxopentanoate. (2R,3S)-3-Isopropylmalate + NAD+ <=> (2S)-2-Isopropyl-3-oxosuccinate + NADH + H+ (R04426, EC 1.1.1.85). Catalysed by 3-isopropylmalate dehydrogenase: Dacet_1506. Then: 4-Methyl-2-oxopentanoate + CO2 <=> (2S)-2-Isopropyl-3-oxosuccinate (R01652). Non-enzymatic.

[Reaction sequence 5 (genes listed for only part of it)]
Step 1: Pyruvate + Thiamin diphosphate => 2-(alpha-Hydroxyethyl)thiamine diphosphate. Pyruvate + Thiamin diphosphate <=> 2-(alpha-Hydroxyethyl)thiamine diphosphate + CO2 (R00014, EC 2.2.1.6). Catalysed by acetolactate synthase I/II/III large subunit: Dacet_0415; acetolactate synthase I/III small subunit: Dacet_0416.
Step 2: 2-(alpha-Hydroxyethyl)thiamine diphosphate + Enzyme N6-(lipoyl)lysine => [Dihydrolipoyllysine-residue acetyltransferase] S-acetyldihydrolipoyllysine + Thiamin diphosphate. Reaction R03270. No gene is listed for this step.
Step 3: [Dihydrolipoyllysine-residue acetyltransferase] S-acetyldihydrolipoyllysine => Acetyl-CoA + Enzyme N6-(dihydrolipoyl)lysine. Reaction R02569. No gene is listed for this step.
Alternative to steps 1-3: Pyruvate => Acetyl-CoA. Pyruvate + CoA + NAD+ <=> Acetyl-CoA + CO2 + NADH + H+ (R00209, EC 1.2.1.104). Catalysed by dihydrolipoyl dehydrogenase: Dacet_1440. Alternatively: 2 Reduced ferredoxin + Acetyl-CoA + CO2 + 2 H+ <=> 2 Oxidized ferredoxin + Pyruvate + CoA (R01196, EC 1.2.7.1, 1.2.7.11). Catalysed by 2-oxoglutarate/2-oxoacid ferredoxin oxidoreductase subunit alpha: Dacet_1994, Dacet_2342; 2-oxoglutarate/2-oxoacid ferredoxin oxidoreductase subunit beta: Dacet_1993, Dacet_2341; pyruvate-ferredoxin/flavodoxin oxidoreductase: Dacet_1693. Alternatively: Pyruvate + CoA + Oxidized flavodoxin <=> Acetyl-CoA + CO2 + Reduced flavodoxin (R10866, EC 1.2.8.1). Catalysed by pyruvate-ferredoxin/flavodoxin oxidoreductase: Dacet_1693.
Step 4: Enzyme N6-(dihydrolipoyl)lysine => Enzyme N6-(lipoyl)lysine. Enzyme N6-(dihydrolipoyl)lysine + NAD+ <=> Enzyme N6-(lipoyl)lysine + NADH + H+ (R07618, EC 1.8.1.4). Catalysed by dihydrolipoyl dehydrogenase: Dacet_1440.

[Reaction sequence 6 (genes listed for only part of it)]
Step 1: Pyruvate => (R)-2-Methylmalate. Reaction R07399. No gene is listed for this step.
Step 2: (R)-2-Methylmalate => 2-Methylmaleate. (R)-2-Methylmalate <=> 2-Methylmaleate + H2O (R03896, EC 4.2.1.35). Catalysed by 3-isopropylmalate/(R)-2-methylmalate dehydratase large subunit: Dacet_2814; 3-isopropylmalate/(R)-2-methylmalate dehydratase small subunit: Dacet_2813.
Step 3: 2-Methylmaleate => D-erythro-3-Methylmalate. 2-Methylmaleate + H2O <=> D-erythro-3-Methylmalate (R03898, EC 4.2.1.35). Catalysed by 3-isopropylmalate/(R)-2-methylmalate dehydratase large subunit: Dacet_2814; 3-isopropylmalate/(R)-2-methylmalate dehydratase small subunit: Dacet_2813.
Step 4: D-erythro-3-Methylmalate => 2-Oxobutanoate. 2-Oxobutanoate + CO2 + NADH + H+ <=> D-erythro-3-Methylmalate + NAD+ (R00994, EC 1.1.1.85). Catalysed by 3-isopropylmalate dehydrogenase: Dacet_1506.

[Further reactions]
L-Aspartate => 4-Phospho-L-aspartate. ATP + L-Aspartate <=> ADP + 4-Phospho-L-aspartate (R00480, EC 2.7.2.4). Catalysed by aspartate kinase: Dacet_1417.
4-Phospho-L-aspartate => L-Aspartate 4-semialdehyde. L-Aspartate 4-semialdehyde + Orthophosphate + NADP+ <=> 4-Phospho-L-aspartate + NADPH + H+ (R02291, EC 1.2.1.11). Catalysed by aspartate-semialdehyde dehydrogenase: Dacet_1719.
2-Oxoglutarate <=> L-Glutamate. L-Alanine + 2-Oxoglutarate <=> Pyruvate + L-Glutamate (R00258, EC 2.6.1.2). Catalysed by alanine-synthesizing transaminase: Dacet_2882.
Links 2-Oxoglutarate + L-Phenylalanine and L-Glutamate + Phenylpyruvate. L-Phenylalanine + 2-Oxoglutarate <=> Phenylpyruvate + L-Glutamate (R00694, EC 2.6.1.1). Catalysed by aspartate aminotransferase: Dacet_1550.
Links 2-Oxoglutarate + L-Tyrosine and L-Glutamate + 3-(4-Hydroxyphenyl)pyruvate. L-Tyrosine + 2-Oxoglutarate <=> 3-(4-Hydroxyphenyl)pyruvate + L-Glutamate (R00734, EC 2.6.1.1). Catalysed by aspartate aminotransferase: Dacet_1550.
2-Oxoglutarate => Succinyl-CoA. 2 Reduced ferredoxin + Succinyl-CoA + CO2 + 2 H+ <=> 2 Oxidized ferredoxin + 2-Oxoglutarate + CoA (R01197, EC 1.2.7.11, 1.2.7.3). Catalysed by 2-oxoglutarate/2-oxoacid ferredoxin oxidoreductase subunit alpha: Dacet_1994, Dacet_2342; 2-oxoglutarate/2-oxoacid ferredoxin oxidoreductase subunit beta: Dacet_1993, Dacet_2341; 2-oxoglutarate ferredoxin oxidoreductase subunit delta: Dacet_2343; 2-oxoglutarate ferredoxin oxidoreductase subunit gamma: Dacet_2340.
2-Oxoglutarate => Succinyl-CoA. 2-Oxoglutarate + CoA + NAD+ <=> Succinyl-CoA + CO2 + NADH + H+ (R08549, EC 1.2.1.105). Catalysed by dihydrolipoyl dehydrogenase: Dacet_1440.
2-Oxoadipate => Glutaryl-CoA. 2-Oxoadipate + CoA + NAD+ <=> Glutaryl-CoA + CO2 + NADH + H+ (R01933, EC 1.2.1.-). Catalysed by dihydrolipoyl dehydrogenase: Dacet_1440.
3-Methyl-2-oxobutanoic acid => 2-Methylpropanoyl-CoA. 3-Methyl-2-oxobutanoic acid + CoA + NAD+ <=> 2-Methylpropanoyl-CoA + CO2 + NADH + H+ (R01210, EC 1.2.1.25). Catalysed by dihydrolipoyl dehydrogenase: Dacet_1440.
2-Oxobutanoate <=> (S)-2-Aminobutanoate. (S)-2-Aminobutanoate + 2-Oxoglutarate <=> 2-Oxobutanoate + L-Glutamate (R10991, EC 2.6.1.42). Catalysed by branched-chain amino acid aminotransferase: Dacet_1939.
(S)-3-Methyl-2-oxopentanoic acid => (S)-2-Methylbutanoyl-CoA. (S)-3-Methyl-2-oxopentanoic acid + CoA + NAD+ <=> (S)-2-Methylbutanoyl-CoA + CO2 + NADH + H+ (R03171, EC 1.2.1.25). Catalysed by dihydrolipoyl dehydrogenase: Dacet_1440.
Oxaloacetate <=> L-Aspartate. L-Aspartate + 2-Oxoglutarate <=> Oxaloacetate + L-Glutamate (R00355, EC 2.6.1.1). Catalysed by aspartate aminotransferase: Dacet_1550.
alpha-Isopropylmalate => (2R,3S)-3-Isopropylmalate. (2R,3S)-3-Isopropylmalate <=> alpha-Isopropylmalate (R10170, EC 4.2.1.33). Catalysed by 3-isopropylmalate/(R)-2-methylmalate dehydratase large subunit: Dacet_2814; 3-isopropylmalate/(R)-2-methylmalate dehydratase small subunit: Dacet_2813.
(2R,3S)-3-Isopropylmalate => 4-Methyl-2-oxopentanoate. (2R,3S)-3-Isopropylmalate + NAD+ <=> 4-Methyl-2-oxopentanoate + CO2 + NADH + H+ (R10052, EC 1.1.1.85). Catalysed by 3-isopropylmalate dehydrogenase: Dacet_1506.
4-Methyl-2-oxopentanoate <=> L-Leucine. L-Leucine + 2-Oxoglutarate <=> 4-Methyl-2-oxopentanoate + L-Glutamate (R01090, EC 2.6.1.42). Catalysed by branched-chain amino acid aminotransferase: Dacet_1939.
4-Methyl-2-oxopentanoate => 3-Methylbutanoyl-CoA. 4-Methyl-2-oxopentanoate + CoA + NAD+ <=> 3-Methylbutanoyl-CoA + CO2 + NADH + H+ (R01651, EC 1.2.1.25). Catalysed by dihydrolipoyl dehydrogenase: Dacet_1440.
2-(2'-Methylthio)ethylmalic acid <=> 3-(2'-Methylthio)ethylmalic acid (R08620, EC 4.2.1.170). Catalysed by 3-isopropylmalate/(R)-2-methylmalate dehydratase large subunit: Dacet_2814.
Links 2-Oxo-5-methylthiopentanoic acid and Homomethionine. 2-Oxo-5-methylthiopentanoic acid + L-Amino acid <=> Homomethionine + 2-Oxo acid (R08622, EC 2.6.1.-). Catalysed by branched-chain amino acid aminotransferase: Dacet_1939.
2-(3'-Methylthio)propylmalic acid <=> 3-(3'-Methylthio)propylmalic acid (R08624, EC 4.2.1.170). Catalysed by 3-isopropylmalate/(R)-2-methylmalate dehydratase large subunit: Dacet_2814.
Links 2-Oxo-6-methylthiohexanoic acid and Dihomomethionine. 2-Oxo-6-methylthiohexanoic acid + L-Amino acid <=> Dihomomethionine + 2-Oxo acid (R08626, EC 2.6.1.-). Catalysed by branched-chain amino acid aminotransferase: Dacet_1939.
2-(4'-Methylthio)butylmalic acid <=> 3-(4'-Methylthio)butylmalic acid (R08628, EC 4.2.1.170). Catalysed by 3-isopropylmalate/(R)-2-methylmalate dehydratase large subunit: Dacet_2814.
2-(5'-Methylthio)pentylmalic acid <=> 3-(5'-Methylthio)pentylmalic acid (R08634, EC 4.2.1.170). Catalysed by 3-isopropylmalate/(R)-2-methylmalate dehydratase large subunit: Dacet_2814.
2-(6'-Methylthio)hexylmalic acid <=> 3-(6'-Methylthio)hexylmalic acid (R08641, EC 4.2.1.170). Catalysed by 3-isopropylmalate/(R)-2-methylmalate dehydratase large subunit: Dacet_2814.
2-(7'-Methylthio)heptylmalic acid <=> 3-(7'-Methylthio)heptylmalic acid (R08645, EC 4.2.1.170). Catalysed by 3-isopropylmalate/(R)-2-methylmalate dehydratase large subunit: Dacet_2814.

The pathway described above: 2-Oxocarboxylic acid metabolism - Denitrovibrio acetiphilus
KEGG pathway dap01210
Class: Pathway map

[Modules complete in this genome]
Valine/isoleucine biosynthesis, pyruvate => valine / 2-oxobutanoate => isoleucine (M00019)
Ornithine biosynthesis, glutamate => ornithine (M00028)
Citrate cycle, first carbon oxidation, oxaloacetate => 2-oxoglutarate (M00010)
Citrate cycle, second carbon oxidation, 2-oxoglutarate => oxaloacetate (M00011)
Leucine biosynthesis, 2-oxoisovalerate => 2-oxoisocaproate (M00432)
Pyruvate oxidation, pyruvate => acetyl-CoA (M00307)
